One subsystem of AGORA2 Escherichia coli KTE139, a genome-scale metabolic model of Escherichia coli KTE139, version 2.01: 30 reactions and 51 genes.

reaction | equation | compartment | EC | gene rule | PMID
5-dehydro-D-gluconate reductase | 5-Dehydro-D-gluconate + H+ + NADPH ⇌ D-gluconate + NADP+ | cytosol | 1.1.1.69 | WK3_RS01215 or WP_000998695.1 | -
gluconokinase | ATP + D-gluconate → 6-Phospho-D-gluconate + ADP + H+ | cytosol | 2.7.1.12 | (WK3_RS01205 or WP_000108320.1 or WK3_RS05710) or (WK3_RS05710 or WP_000108320.1 or WK3_RS01205) | -
6-phosphogluconate dehydratase | 6-Phospho-D-gluconate → 2-Dehydro-3-deoxy-D-gluconate 6-phosphate + H2O | cytosol | 4.2.1.12 | 1169389.3.1919_2.peg | -
2-dehydro-3-deoxy-phosphogluconate aldolase | 2-Dehydro-3-deoxy-D-gluconate 6-phosphate → Glyceraldehyde 3-phosphate + Pyruvate | cytosol | 4.1.2.14 | - | -
2-Deoxy-D-ribose-5-phosphate acetaldehyde-lyase | 2-deoxy-D-ribose 5-phosphate(2-) ⇌ Acetaldehyde + Glyceraldehyde 3-phosphate | cytosol | 4.1.2.4 | WK3_RS22260 | -
Transaldolase | Glyceraldehyde 3-phosphate + Sedoheptulose 7-phosphate ⇌ D-Erythrose 4-phosphate + D-Fructose 6-phosphate | cytosol | 2.2.1.2 | 1169389.3.2553_41.peg or 1169389.3.87_41.peg | -
Sedoheptulose 1,7-bisphosphate D-glyceraldehyde-3-phosphate-lyase | Sedoheptulose 1,7-bisphosphate ⇌ Dihydroxyacetone phosphate + D-Erythrose 4-phosphate | cytosol | 4.1.2.13 | WK3_RS08445 or WK3_RS12045 or WP_000440772.1 | -
Transketolase | D-Erythrose 4-phosphate + D-xylulose 5-phosphate(2-) ⇌ D-Fructose 6-phosphate + Glyceraldehyde 3-phosphate | cytosol | 2.2.1.1 | 1169389.3.2554_42.peg or 1169389.3.2984_42.peg or 1169389.3.3970_42.peg or 1169389.3.695_44.peg or 1169389.3.696_43.peg | -
D-xylulose-5-phosphate:thiamin diphosphate glycolaldehydetransferase | H+ + Thiamine diphosphate + D-xylulose 5-phosphate(2-) ⇌ alpha,beta-Dihydroxyethyl-ThDP + Glyceraldehyde 3-phosphate | cytosol | - | WP_000006816.1 | -
Transketolase | alpha-D-Ribose 5-phosphate + D-xylulose 5-phosphate(2-) ⇌ Glyceraldehyde 3-phosphate + Sedoheptulose 7-phosphate | cytosol | 2.2.1.1 | 1169389.3.2554_42.peg or 1169389.3.2984_42.peg or 1169389.3.3970_42.peg or 1169389.3.695_44.peg or 1169389.3.696_43.peg | -
ATPSedoheptulose 7-phosphate 1-phosphotransferase | ATP + Sedoheptulose 7-phosphate → ADP + H+ + Sedoheptulose 1,7-bisphosphate | cytosol | 2.7.1.11 | WK3_RS03130 | -
Phosphogluconate Dehydrogenase | 6-Phospho-D-gluconate + NADP+ → CO2 + NADPH + D-ribulose 5-phosphate(2-) | cytosol | 1.1.1.351, 1.1.1.44 | 1169389.3.2157_18.peg | -
Ribulose 5-Phosphate 3-Epimerase | D-ribulose 5-phosphate(2-) ⇌ D-xylulose 5-phosphate(2-) | cytosol | 5.1.3.1 | (WK3_RS05985 or WP_000816280.1) or (WP_001100981.1 or WK3_RS12305) | -
Ribose-5-Phosphate Isomerase | alpha-D-Ribose 5-phosphate ⇌ D-ribulose 5-phosphate(2-) | cytosol | 5.3.1.6 | - | -
Deoxyribokinase | ATP + 2-deoxy-D-ribose → 2-deoxy-D-ribose 5-phosphate(2-) + ADP + H+ | cytosol | 2.7.1.15 | WK3_RS21830 or WP_000285500.1 or WK3_RS04005 or WP_001545694.1 or WK3_RS00975 or WP_000621627.1 or WP_000350265.1 | -
2-Deoxy-D-Ribose 1-Phosphate 1, 5-Phosphomutase Ec:5.4.2.7 | 2-Deoxy-D-ribose 1-phosphate ⇌ 2-deoxy-D-ribose 5-phosphate(2-) | cytosol | 5.4.2.7 | (WP_000816471.1 or WP_000090646.1 or WK3_RS22250) or WK3_RS01815 | -
glucose 6-phosphate dehydrogenase | D-Glucose 6-phosphate + NADP+ → 6-phospho-D-glucono-1,5-lactone + H+ + NADPH | cytosol | - | WK3_RS13465 or WP_000301727.1 | -
6-Phosphogluconolactonase | 6-phospho-D-glucono-1,5-lactone + H2O → 6-Phospho-D-gluconate + H+ | cytosol | 3.1.1.31 | 1169389.3.877_32.peg | -
Glucose dehydrogenase (ubiquinone-8 as acceptor), periplasmatic | D-glucose [periplasm] + H2O [periplasm] + Ubiquinone-8 [cytosol] → D-gluconate [periplasm] + H+ [periplasm] + Ubiquinol-8 [cytosol] | several | - | - | -
beta-D-Glucose:quinone 1-oxoreductase (menaquinone) | beta D-glucose + Menaquinone 8 ⇌ Gluconolactone + Menaquinol 8 | cytosol | - | 1169389.3.211_17.peg | -
beta-D-Glucose:quinone 1-oxoreductase (ubiquinone), irreversible | beta D-glucose + Ubiquinone-8 → Gluconolactone + Ubiquinol-8 | cytosol | - | 1169389.3.211_17.peg | -
ATP:Sedoheptulose 1-Phosphotransferase | Sedoheptulose + ATP ⇌ Sedoheptulose 1-phosphate + ADP + H+ | cytosol | 2.7.1.3 | WK3_RS02835 | -
L-idonate 5-dehydrogenase | 5-Dehydro-D-gluconate + H+ + NADH ⇌ L-Idonate + NAD+ | cytosol | 1.1.1.264 | (WP_001197414.1 or WK3_RS01210) or (WP_001197414.1 or WK3_RS01210) | -
L-indonate 5-dehydrogenase (NADP) | 5-Dehydro-D-gluconate + H+ + NADPH → L-Idonate + NADP+ | cytosol | 1.1.1.264 | (WP_001197414.1 or WK3_RS01210) or (WP_001197414.1 or WK3_RS01210) | -
Phosphopentomutase | alpha-D-Ribose 1-phosphate ⇌ alpha-D-Ribose 5-phosphate | cytosol | 5.4.2.-, 5.4.2.2, 5.4.2.7 | (WK3_RS22250 or WP_000090646.1 or WP_000816471.1) or (WP_000775774.1 or WK3_RS15615) or WK3_RS01815 | -
Phosphoribosylpyrophosphate Synthetase | ATP + alpha-D-Ribose 5-phosphate ⇌ AMP + H+ + 5-Phospho-alpha-D-ribose 1-diphosphate | cytosol | 2.7.6.1 | WK3_RS16175 or WP_001298109.1 | -
Ribokinase | ATP + D-ribose → ADP + H+ + alpha-D-Ribose 5-phosphate | cytosol | 2.7.1.15 | WK3_RS00975 or WP_001545694.1 or WK3_RS04005 or WP_000621627.1 or WP_000350265.1 or WK3_RS21830 or WP_000285500.1 | -
D-Ribulokinase | ATP + D-ribulose → ADP + H+ + D-ribulose 5-phosphate(2-) | cytosol | 2.7.1.47 | (WK3_RS21840 or WP_000951882.1) or (WK3_RS12010 or WP_001195621.1) | -
L-ribulokinase (L-ribulose) | ATP + L-Ribulose → ADP + H+ + L-Ribulose 5-phosphate | cytosol | 2.7.1.16 | WP_000951882.1 or WK3_RS21840 | -
Xylulokinase | ATP + D-xylulose → ADP + H+ + D-xylulose 5-phosphate(2-) | cytosol | 2.7.1.17 | WK3_RS05005 | -

Subsystem: Pentose phosphate pathway